Pathway: Acarbose and validamycin biosynthesis - Stutzerimonas stutzeri 28a24
KEGG pathway pstt00525
Organism: Stutzerimonas stutzeri 28a24 (Prokaryotes > Bacteria > other Gammaproteobacteria > Stutzerimonas)
Genes are placed on KEGG's reference pathway by orthology. The organism may not use every step.
Only part of this genome's gene assignments is listed here.
Class: Metabolism > Biosynthesis of other secondary metabolites

Reactions
  D-Glucose 1-phosphate => dTDP-glucose. dTTP + D-Glucose 1-phosphate <=> Diphosphate + dTDP-glucose (R02328, EC 2.7.7.24). Catalysed by glucose-1-phosphate thymidylyltransferase: CH92_21045.
  dTDP-glucose => dTDP-4-oxo-6-deoxy-D-glucose. dTDP-glucose <=> dTDP-4-oxo-6-deoxy-D-glucose + H2O (R06513, EC 4.2.1.46). Catalysed by dTDP-glucose 4,6-dehydratase: CH92_21040.
